A KEGG organism pathway
Organism: Nitratidesulfovibrio vulgaris RCH1 (Prokaryotes > Bacteria > Thermodesulfobacteriota > Nitratidesulfovibrio) (part 6 of 6)
Derived from the reference map by orthology, which does not show that the pathway is active here.

Further reactions:
* UDP-N-acetylmuramoyl-L-alanyl-gamma-D-glutamyl-meso-2,6-diaminopimelate <=> UDP-N-acetylmuramoyl-L-alanyl-D-glutamyl-6-carboxy-L-lysyl-D-alanyl-D-alanine. ATP + UDP-N-acetylmuramoyl-L-alanyl-gamma-D-glutamyl-meso-2,6-diaminopimelate + D-Alanyl-D-alanine <=> ADP + Orthophosphate + UDP-N-acetylmuramoyl-L-alanyl-D-glutamyl-6-carboxy-L-lysyl-D-alanyl-D-alanine (R04617, EC 6.3.2.10). Catalysed by UDP-N-acetylmuramoyl-tripeptide--D-alanyl-D-alanine ligase: Deval_2313.
* UDP-N-acetylmuramoyl-L-alanyl-D-glutamyl-6-carboxy-L-lysyl-D-alanyl-D-alanine <=> Undecaprenyl-diphospho-N-acetylmuramoyl-L-alanyl-D-glutamyl-meso-2,6-diaminopimeloyl-D-alanyl-D-alanine. UDP-N-acetylmuramoyl-L-alanyl-D-glutamyl-6-carboxy-L-lysyl-D-alanyl-D-alanine + di-trans,poly-cis-Undecaprenyl phosphate <=> UMP + Undecaprenyl-diphospho-N-acetylmuramoyl-L-alanyl-D-glutamyl-meso-2,6-diaminopimeloyl-D-alanyl-D-alanine (R05630, EC 2.7.8.13). Catalysed by phospho-N-acetylmuramoyl-pentapeptide-transferase: Deval_2312.
* Undecaprenyl-diphospho-N-acetylmuramoyl-L-alanyl-D-glutamyl-meso-2,6-diaminopimeloyl-D-alanyl-D-alanine <=> Undecaprenyl-diphospho-N-acetylmuramoyl-(N-acetylglucosamine)-L-alanyl-D-glutamyl-meso-2,6-diaminopimeloyl-D-alanyl-D-alanine. Undecaprenyl-diphospho-N-acetylmuramoyl-L-alanyl-D-glutamyl-meso-2,6-diaminopimeloyl-D-alanyl-D-alanine + UDP-N-acetyl-alpha-D-glucosamine <=> Undecaprenyl-diphospho-N-acetylmuramoyl-(N-acetylglucosamine)-L-alanyl-D-glutamyl-meso-2,6-diaminopimeloyl-D-alanyl-D-alanine + UDP (R05032, EC 2.4.1.227). Catalysed by UDP-N-acetylglucosamine--N-acetylmuramyl-(pentapeptide) pyrophosphoryl-undecaprenol N-acetylglucosamine transferase: Deval_2309.
* UDP-glucose <=> D-Glucose 1-phosphate. UDP-glucose + H2O <=> UMP + D-Glucose 1-phosphate (R00287, EC 3.6.1.9). Catalysed by nucleoside triphosphate diphosphatase: Deval_1094.
* 5-Dehydro-4-deoxy-D-glucarate <=> 2-Hydroxy-3-oxopropanoate. 5-Dehydro-4-deoxy-D-glucarate <=> Pyruvate + 2-Hydroxy-3-oxopropanoate (R02754, EC 4.1.2.20). Catalysed by 2-dehydro-3-deoxyglucarate aldolase: Deval_0310.
* Phenylacetyl-CoA <=> Phenylacetic acid. Phenylacetyl-CoA + H2O <=> Phenylacetic acid + CoA (R09840, EC 3.1.2.-). Catalysed by acyl-CoA thioesterase: Deval_0553.
* 3-Hydroxyanthranilate <=> Cinnavalininate. 2 3-Hydroxyanthranilate + 4 Oxygen <=> Cinnavalininate + 2 Superoxide + 2 Hydrogen peroxide + 2 H+ (R02670, EC 1.11.1.6). Catalysed by catalase: Deval_3185.
* Nicotinate D-ribonucleotide <=> Deamino-NAD+. Deamino-NAD+ + H2O <=> AMP + Nicotinate D-ribonucleotide (R03004, EC 3.6.1.9). Catalysed by nucleoside triphosphate diphosphatase: Deval_1094.
* Nicotinate D-ribonucleotide <=> Nicotinate D-ribonucleoside. Nicotinate D-ribonucleotide + H2O <=> Nicotinate D-ribonucleoside + Orthophosphate (R03346, EC 3.1.3.5). Catalysed by 5'/3'-nucleotidase: Deval_1991.
* Nicotinate D-ribonucleoside <=> Nicotinate. Nicotinate D-ribonucleoside + Orthophosphate <=> Nicotinate + alpha-D-Ribose 1-phosphate + H+ (R02295, EC 2.4.2.1). Catalysed by purine-nucleoside phosphorylase: Deval_2076.
* NAD+ <=> NADP+. ATP + NAD+ <=> ADP + NADP+ (R00104, EC 2.7.1.23). Catalysed by NAD+ kinase: Deval_1419.
* dGDP <=> dGTP. dGTP + Pyruvate <=> dGDP + Phosphoenolpyruvate (R01858, EC 2.7.1.40). Catalysed by pyruvate kinase: Deval_2319.
* dGDP <=> dGMP. ATP + dGMP <=> ADP + dGDP (R02090, EC 2.7.4.8). Catalysed by guanylate kinase: Deval_0830.
* dCDP <=> dCMP. ATP + dCMP <=> ADP + dCDP (R01665, EC 2.7.4.25). Catalysed by CMP/dCMP kinase: Deval_0948.
* L-Alanine <=> Pyruvate. L-Alanine + NAD+ + H2O <=> Pyruvate + Ammonia + NADH + H+ (R00396, EC 1.4.1.1). Catalysed by alanine dehydrogenase: Deval_0522.
* L-Alanine <=> D-Alanine (R00401, EC 5.1.1.1). Catalysed by alanine racemase: Deval_0883.
* Formylmethanofuran <=> Formate. Formylmethanofuran + H2O <=> Formate + Methanofuran (R08060, EC 1.2.7.12). Catalysed by formylmethanofuran dehydrogenase subunit E: Deval_0199.
* Formate <=> CO2. Formate + NAD+ <=> H+ + CO2 + NADH (R00519, EC 1.17.1.9). Catalysed by formate dehydrogenase major subunit: Deval_0538, Deval_0539, Deval_2288, Deval_2598; formate dehydrogenase iron-sulfur subunit: Deval_0493, Deval_0540, Deval_2287, Deval_2597.
* Indole <=> L-Tryptophan. L-Tryptophan + H2O <=> Indole + Pyruvate + Ammonia (R00673, EC 4.1.99.1). Catalysed by tryptophanase: Deval_2055.
* Indole <=> L-Tryptophan. L-Serine + Indole <=> L-Tryptophan + H2O (R00674, EC 4.2.1.20). Catalysed by tryptophan synthase alpha chain: Deval_0432; tryptophan synthase beta chain: Deval_0113, Deval_0431.
* Pyridoxamine phosphate <=> Pyridoxamine. ATP + Pyridoxamine <=> ADP + Pyridoxamine phosphate (R02493, EC 2.7.1.35). Catalysed by pyridoxine kinase: Deval_0710.
* O-Phospho-L-serine <=> L-Cysteine. O-Phospho-L-serine + Hydrogen sulfide <=> L-Cysteine + Orthophosphate (R07274, EC 2.5.1.47). Catalysed by cysteine synthase: Deval_0609.
* dTTP <=> dTMP. dTTP + H2O <=> dTMP + Diphosphate (R11323, EC 3.6.1.9, 3.6.1.-). Catalysed by nucleoside triphosphate diphosphatase: Deval_1094; nucleoside triphosphate pyrophosphatase: Deval_0485.
* Thymidine <=> dTMP. dTMP + H2O <=> Thymidine + Orthophosphate (R01569, EC 3.1.3.5). Catalysed by 5'/3'-nucleotidase: Deval_1991.
* 7,8-Diaminononanoate <=> 8-Amino-7-(carboxyamino)nonanoate. 7,8-Diaminononanoate + CO2 <=> 8-Amino-7-(carboxyamino)nonanoate (R12933, EC 6.3.3.3). Catalysed by dethiobiotin synthetase: Deval_2367.
* Biotin <=> Biotinyl-5'-AMP. ATP + Biotin <=> Diphosphate + Biotinyl-5'-AMP (R01074, EC 6.3.4.15). Catalysed by BirA family transcriptional regulator, biotin operon repressor / biotin---[acetyl-CoA-carboxylase] ligase: Deval_1470, Deval_2358.
* Biotinyl-5'-AMP <=> Holo-[carboxylase]. Biotinyl-5'-AMP + Apo-[carboxylase] <=> AMP + Holo-[carboxylase] (R05145, EC 6.3.4.15). Catalysed by BirA family transcriptional regulator, biotin operon repressor / biotin---[acetyl-CoA-carboxylase] ligase: Deval_1470, Deval_2358.
* HCO3- <=> CO2. HCO3- + H+ <=> CO2 + H2O (R10092, EC 4.2.1.1). Catalysed by carbonic anhydrase: Deval_1523.
* Maltose <=> D-Glucose. Amylose + n D-Glucose <=> n Maltose (R05196, EC 2.4.1.25). Catalysed by 4-alpha-glucanotransferase: Deval_2906.
* S-Adenosyl-L-homocysteine <=> S-Inosyl-L-homocysteine. S-Adenosyl-L-homocysteine + H2O <=> S-Inosyl-L-homocysteine + Ammonia (R00193, EC 3.5.4.28). Catalysed by 5-methylthioadenosine/S-adenosylhomocysteine deaminase: Deval_1478.
* Reduced FMN <=> Prenylated FMNH2. Dimethylallyl phosphate + Reduced FMN <=> Prenylated FMNH2 + Orthophosphate (R11225, EC 2.5.1.129). Catalysed by flavin prenyltransferase: Deval_3056.
* Molybdoenzyme molybdenum cofactor <=> Guanylyl molybdenum cofactor. Molybdoenzyme molybdenum cofactor + GTP <=> Guanylyl molybdenum cofactor + Diphosphate (R11581, EC 2.7.7.77). Catalysed by molybdenum cofactor guanylyltransferase: Deval_0530.
* Propanoate <=> Propanoyl-CoA. ATP + Propanoate + CoA <=> AMP + Diphosphate + Propanoyl-CoA (R00925, EC 6.2.1.1). Catalysed by acetyl-CoA synthetase: Deval_0689, Deval_2095, Deval_2742.
* Propanoate <=> Propanoyl phosphate. ATP + Propanoate <=> ADP + Propanoyl phosphate (R01353, EC 2.7.2.1). Catalysed by acetate kinase: Deval_2801.
* D-Tagatose 6-phosphate <=> D-Tagatose 1,6-bisphosphate. D-Tagatose 6-phosphate + ATP <=> D-Tagatose 1,6-bisphosphate + ADP (R03236, EC 2.7.1.11). Catalysed by 6-phosphofructokinase 1: Deval_1913.
* D-Tagatose 6-phosphate <=> D-Tagatose 1,6-bisphosphate. CTP + D-Tagatose 6-phosphate <=> CDP + D-Tagatose 1,6-bisphosphate (R03237, EC 2.7.1.11). Catalysed by 6-phosphofructokinase 1: Deval_1913.
* D-Tagatose 6-phosphate <=> D-Tagatose 1,6-bisphosphate. UTP + D-Tagatose 6-phosphate <=> UDP + D-Tagatose 1,6-bisphosphate (R03238, EC 2.7.1.11). Catalysed by 6-phosphofructokinase 1: Deval_1913.
* D-Tagatose 6-phosphate <=> D-Tagatose 1,6-bisphosphate. ITP + D-Tagatose 6-phosphate <=> IDP + D-Tagatose 1,6-bisphosphate (R03239, EC 2.7.1.11). Catalysed by 6-phosphofructokinase 1: Deval_1913.
* myo-Inositol 4-phosphate <=> myo-Inositol. myo-Inositol 4-phosphate + H2O <=> myo-Inositol + Orthophosphate (R01186, EC 3.1.3.25). Catalysed by myo-inositol-1(or 4)-monophosphatase: Deval_1612.
* Glycerone <=> Glycerone phosphate. Phosphoenolpyruvate + Glycerone <=> Pyruvate + Glycerone phosphate (R01012, EC 2.7.1.121). Catalysed by phosphoenolpyruvate---glycerone phosphotransferase subunit DhaK: Deval_0905; phosphoenolpyruvate---glycerone phosphotransferase subunit DhaL: Deval_0906.
* Carboxyspermidine <=> Spermidine. Carboxyspermidine <=> Spermidine + CO2 (R09081, EC 4.1.1.96). Catalysed by carboxynorspermidine decarboxylase: Deval_0381.
* Agmatine <=> N1-[(S)-3-amino-3-carboxypropyl]agmatine. N1-[(S)-3-amino-3-carboxypropyl]agmatine + NADP+ + H2O <=> Agmatine + L-Aspartate 4-semialdehyde + NADPH + H+ (R13291, EC 1.5.1.55). Catalysed by carboxyaminopropylagmatine dehydrogenase: Deval_0380.
* 3,4-Dihydroxymandelaldehyde <=> 3,4-Dihydroxyphenylethyleneglycol. 3,4-Dihydroxyphenylethyleneglycol + NAD+ <=> 3,4-Dihydroxymandelaldehyde + NADH + H+ (R04880, EC 1.1.1.1). Catalysed by alcohol dehydrogenase: Deval_2217, Deval_2665, Deval_2684; alcohol dehydrogenase: Deval_2226.
* L-Glutamate 5-semialdehyde <=> L-Glutamate. L-Glutamate 5-semialdehyde + NAD+ + H2O <=> L-Glutamate + NADH + H+ (R00245, EC 1.2.1.88). Catalysed by RHH-type transcriptional regulator, proline utilization regulon repressor / proline dehydrogenase / delta 1-pyrroline-5-carboxylate dehydrogenase: Deval_3067.
* 3'-Phosphoadenylyl sulfate <=> Adenylyl sulfate. 3'-Phosphoadenylyl sulfate + H2O <=> Adenylyl sulfate + Orthophosphate (R00508, EC 3.1.3.7). Catalysed by bifunctional oligoribonuclease and PAP phosphatase NrnA: Deval_0464.
* sn-Glycerol 3-phosphate <=> Glycerone phosphate. sn-Glycerol 3-phosphate + NAD+ <=> Glycerone phosphate + NADH + H+ (R00842, EC 1.1.1.94). Catalysed by glycerol-3-phosphate dehydrogenase (NAD(P)+): Deval_2917.
* sn-Glycerol 3-phosphate <=> Glycerone phosphate. sn-Glycerol 3-phosphate + NADP+ <=> Glycerone phosphate + NADPH + H+ (R00844, EC 1.1.1.94). Catalysed by glycerol-3-phosphate dehydrogenase (NAD(P)+): Deval_2917.
* sn-Glycerol 3-phosphate <=> Glycerol. ATP + Glycerol <=> ADP + sn-Glycerol 3-phosphate (R00847, EC 2.7.1.30). Catalysed by glycerol kinase: Deval_2893.
* sn-Glycerol 3-phosphate <=> Glycerone phosphate. sn-Glycerol 3-phosphate + FAD <=> Glycerone phosphate + FADH2 (R00848, EC 1.1.5.3). Catalysed by glycerol-3-phosphate dehydrogenase: Deval_1371, Deval_2465, Deval_2891; glycerol-3-phosphate dehydrogenase subunit B: Deval_1372.
* sn-Glycerol 3-phosphate <=> 1-Acyl-sn-glycerol 3-phosphate. Acyl phosphate + sn-Glycerol 3-phosphate <=> 1-Acyl-sn-glycerol 3-phosphate + Orthophosphate (R12241, EC 2.3.1.275). Catalysed by acyl phosphate:glycerol-3-phosphate acyltransferase: Deval_2966.
* 1,2-Diacyl-sn-glycerol <=> Phosphatidate. ATP + 1,2-Diacyl-sn-glycerol <=> ADP + Phosphatidate (R02240, EC 2.7.1.107). Catalysed by diacylglycerol kinase (ATP): Deval_0018.
* CDP-diacylglycerol <=> Phosphatidylglycerophosphate. CDP-diacylglycerol + sn-Glycerol 3-phosphate <=> CMP + Phosphatidylglycerophosphate (R01801, EC 2.7.8.5). Catalysed by CDP-diacylglycerol---glycerol-3-phosphate 3-phosphatidyltransferase: Deval_1459.
* Phosphatidylglycerophosphate <=> Phosphatidylglycerol. Phosphatidylglycerophosphate + H2O <=> Phosphatidylglycerol + Orthophosphate (R02029, EC 3.1.3.27). Catalysed by phosphatidylglycerophosphatase A: Deval_0486.
* Cardiolipin <=> Phosphatidylglycerol. 2 Phosphatidylglycerol <=> Cardiolipin + Glycerol (R07390, EC 2.7.8.-). Catalysed by cardiolipin synthase A/B: Deval_0387.
* D-Glucose 6-phosphate <=> D-Glucose. ATP + D-Glucose <=> ADP + D-Glucose 6-phosphate (R00299, EC 2.7.1.2). Catalysed by glucokinase: Deval_0954.
* D-Glucose 6-phosphate <=> D-Fructose 6-phosphate (R00771, EC 5.3.1.9). Catalysed by glucose-6-phosphate isomerase: Deval_2978.
* Cys-Gly <=> Glycine + L-Cysteine. Cys-Gly + H2O <=> L-Cysteine + Glycine (R00899, EC 3.4.11.1). Catalysed by leucyl aminopeptidase: Deval_0377.
* R-S-Cysteinylglycine <=> S-Substituted L-cysteine. R-S-Cysteinylglycine + H2O <=> S-Substituted L-cysteine + Glycine (R04951, EC 3.4.11.1). Catalysed by leucyl aminopeptidase: Deval_0377.
* L-Fuculose 1-phosphate <=> Glycerone phosphate. L-Fuculose 1-phosphate <=> Glycerone phosphate + (S)-Lactaldehyde (R02262, EC 4.1.2.17). Catalysed by L-fuculose-phosphate aldolase: Deval_0182.
* Nitroalkane <=> Nitrite. Ethylnitronate + Oxygen + Reduced FMN <=> Acetaldehyde + Nitrite + FMN + H2O (R00025, EC 1.13.12.16). Catalysed by nitronate monooxygenase: Deval_1916.
* Trithionate <=> HSO3-. Trithionate + HO- + NAD+ + 2 H2O <=> 3 HSO3- + NADH + H+ (R00295, EC 1.8.1.22). Catalysed by dissimilatory sulfite reductase alpha subunit: Deval_0364; dissimilatory sulfite reductase beta subunit: Deval_0365.
* L-Asparagine <=> L-Aspartate. L-Asparagine + H2O <=> L-Aspartate + Ammonia (R00485, EC 3.5.1.1). Catalysed by L-asparaginase / beta-aspartyl-peptidase: Deval_2088.
* Formamide <=> Ammonia. Formamide + H2O <=> Formate + Ammonia (R00524, EC 3.5.1.49). Catalysed by formamidase: Deval_1077.
* L-Asparagine <=> L-Aspartate. ATP + L-Aspartate + L-Glutamine + H2O <=> AMP + Diphosphate + L-Asparagine + L-Glutamate (R00578, EC 6.3.5.4). Catalysed by asparagine synthase (glutamine-hydrolysing): Deval_2786, Deval_3167.
* ITP <=> IMP. ITP + H2O <=> IMP + Diphosphate (R00720, EC 3.6.1.66). Catalysed by XTP/dITP diphosphohydrolase: Deval_2911; nucleoside triphosphate diphosphatase: Deval_1094.
* ITP <=> IDP. ATP + IDP <=> ADP + ITP (R00722, EC 2.7.4.6). Catalysed by nucleoside-diphosphate kinase: Deval_2163.
* Ethanol <=> Acetaldehyde. Ethanol + NAD+ <=> Acetaldehyde + NADH + H+ (R00754, EC 1.1.1.1). Catalysed by alcohol dehydrogenase: Deval_2217, Deval_2665, Deval_2684; alcohol dehydrogenase: Deval_2226.
* Butanoylphosphate <=> Butanoyl-CoA. Butanoyl-CoA + Orthophosphate <=> CoA + Butanoylphosphate (R01174, EC 2.3.1.19). Catalysed by phosphate butyryltransferase: Deval_0573.
* Acyl-[acyl-carrier protein] <=> trans-2,3-Dehydroacyl-[acyl-carrier protein]. Acyl-[acyl-carrier protein] + NADP+ <=> trans-2,3-Dehydroacyl-[acyl-carrier protein] + NADPH + H+ (R01404, EC 1.3.1.10). Catalysed by enoyl-[acyl-carrier protein] reductase I: Deval_0731.
* Cob(I)alamin <=> Cobamide coenzyme. ATP + Cob(I)alamin <=> Triphosphate + Cobamide coenzyme (R01492, EC 2.5.1.17). Catalysed by cob(I)alamin adenosyltransferase: Deval_1882.
* Deoxycytidine <=> dCMP. dCMP + H2O <=> Deoxycytidine + Orthophosphate (R01664, EC 3.1.3.5). Catalysed by 5'/3'-nucleotidase: Deval_1991.
* Butanoylphosphate <=> Butanoic acid. ATP + Butanoic acid <=> ADP + Butanoylphosphate (R01688, EC 2.7.2.7). Catalysed by butyrate kinase: Deval_0574.
* (R)-S-Lactoylglutathione <=> (R)-Lactate. (R)-S-Lactoylglutathione + H2O <=> Glutathione + (R)-Lactate (R01736, EC 3.1.2.6). Catalysed by hydroxyacylglutathione hydrolase: Deval_2555.
* Nicotinamide-beta-riboside <=> Nicotinamide. Nicotinamide-beta-riboside + Orthophosphate <=> Nicotinamide + alpha-D-Ribose 1-phosphate (R02294, EC 2.4.2.1). Catalysed by purine-nucleoside phosphorylase: Deval_2076.
* Nicotinamide-beta-riboside <=> Nicotinamide D-ribonucleotide. Nicotinamide D-ribonucleotide + H2O <=> Nicotinamide-beta-riboside + Orthophosphate (R02323, EC 3.1.3.5). Catalysed by 5'/3'-nucleotidase: Deval_1991.
* Nicotinamide D-ribonucleotide <=> NAD+. NAD+ + H2O <=> AMP + Nicotinamide D-ribonucleotide (R00103, EC 3.6.1.9). Catalysed by nucleoside triphosphate diphosphatase: Deval_1094.
* Nicotinamide D-ribonucleotide <=> NAD+. ATP + Nicotinamide D-ribonucleotide <=> Diphosphate + NAD+ (R00137, EC 2.7.7.18). Catalysed by nicotinate-nucleotide adenylyltransferase: Deval_1357.
* Nicotinamide D-ribonucleotide <=> Nicotinate D-ribonucleotide. Nicotinamide D-ribonucleotide + H2O <=> Nicotinate D-ribonucleotide + Ammonia (R02322, EC 3.5.1.42). Catalysed by nicotinamide-nucleotide amidase: Deval_0952.
* Deoxyuridine <=> dUMP. dUMP + H2O <=> Deoxyuridine + Orthophosphate (R02102, EC 3.1.3.5). Catalysed by 5'/3'-nucleotidase: Deval_1991.
* Deoxyuridine <=> Uracil. Deoxyuridine + Orthophosphate <=> Uracil + 2-Deoxy-D-ribose 1-phosphate (R02484, EC 2.4.2.1). Catalysed by purine-nucleoside phosphorylase: Deval_2076.
* beta-D-Fructose 6-phosphate <=> alpha-D-Glucose 6-phosphate. alpha-D-Glucose 6-phosphate <=> beta-D-Fructose 6-phosphate (R02740, EC 5.3.1.9). Catalysed by glucose-6-phosphate isomerase: Deval_2978.
* 3-Oxoacyl-[acyl-carrier protein] <=> (3R)-3-Hydroxyacyl-[acyl-carrier protein]. (3R)-3-Hydroxyacyl-[acyl-carrier protein] + NADP+ <=> 3-Oxoacyl-[acyl-carrier protein] + NADPH + H+ (R02767, EC 1.1.1.100). Catalysed by 3-oxoacyl-[acyl-carrier protein] reductase: Deval_1114, Deval_2362, Deval_2896.
* (3R)-3-Hydroxyacyl-[acyl-carrier protein] <=> trans-2,3-Dehydroacyl-[acyl-carrier protein]. (3R)-3-Hydroxyacyl-[acyl-carrier protein] <=> trans-2,3-Dehydroacyl-[acyl-carrier protein] + H2O (R10208, EC 4.2.1.59). Catalysed by 3-hydroxyacyl-[acyl-carrier-protein] dehydratase: Deval_2192, Deval_2361.
* UDP-N-acetylmuramoyl-L-alanine <=> UDP-N-acetylmuramoyl-L-alanyl-D-glutamate. ATP + UDP-N-acetylmuramoyl-L-alanine + D-Glutamate <=> ADP + Orthophosphate + UDP-N-acetylmuramoyl-L-alanyl-D-glutamate (R02783, EC 6.3.2.9). Catalysed by UDP-N-acetylmuramoylalanine--D-glutamate ligase: Deval_2311.
* UDP-N-acetylmuramoyl-L-alanyl-gamma-D-glutamyl-L-lysine <=> UDPMurNAc(oyl-L-Ala-D-gamma-Glu-L-Lys-D-Ala-D-Ala). ATP + UDP-N-acetylmuramoyl-L-alanyl-gamma-D-glutamyl-L-lysine + D-Alanyl-D-alanine <=> ADP + Orthophosphate + UDPMurNAc(oyl-L-Ala-D-gamma-Glu-L-Lys-D-Ala-D-Ala) (R04573, EC 6.3.2.10). Catalysed by UDP-N-acetylmuramoyl-tripeptide--D-alanyl-D-alanine ligase: Deval_2313.
* UDPMurNAc(oyl-L-Ala-D-gamma-Glu-L-Lys-D-Ala-D-Ala) <=> MurAc(oyl-L-Ala-D-gamma-Glu-L-Lys-D-Ala-D-Ala)-diphospho-undecaprenol. UDPMurNAc(oyl-L-Ala-D-gamma-Glu-L-Lys-D-Ala-D-Ala) + di-trans,poly-cis-Undecaprenyl phosphate <=> UMP + MurAc(oyl-L-Ala-D-gamma-Glu-L-Lys-D-Ala-D-Ala)-diphospho-undecaprenol (R05629, EC 2.7.8.13). Catalysed by phospho-N-acetylmuramoyl-pentapeptide-transferase: Deval_2312.
* MurAc(oyl-L-Ala-D-gamma-Glu-L-Lys-D-Ala-D-Ala)-diphospho-undecaprenol <=> Undecaprenyl-diphospho-N-acetylmuramoyl-(N-acetylglucosamine)-L-alanyl-gamma-D-glutamyl-L-lysyl-D-alanyl-D-alanine. MurAc(oyl-L-Ala-D-gamma-Glu-L-Lys-D-Ala-D-Ala)-diphospho-undecaprenol + UDP-N-acetyl-alpha-D-glucosamine <=> Undecaprenyl-diphospho-N-acetylmuramoyl-(N-acetylglucosamine)-L-alanyl-gamma-D-glutamyl-L-lysyl-D-alanyl-D-alanine + UDP (R05662, EC 2.4.1.227). Catalysed by UDP-N-acetylglucosamine--N-acetylmuramyl-(pentapeptide) pyrophosphoryl-undecaprenol N-acetylglucosamine transferase: Deval_2309.
* XTP <=> Xanthosine 5'-phosphate. XTP + H2O <=> Xanthosine 5'-phosphate + Diphosphate (R02720, EC 3.6.1.66). Catalysed by XTP/dITP diphosphohydrolase: Deval_2911.
* Pantetheine <=> Pantetheine 4'-phosphate. ATP + Pantetheine <=> ADP + Pantetheine 4'-phosphate (R02971, EC 2.7.1.33). Catalysed by type III pantothenate kinase: Deval_0291.
* 3-Mercaptolactate <=> Mercaptopyruvate. 3-Mercaptolactate + NAD+ <=> Mercaptopyruvate + NADH + H+ (R03104, EC 1.1.1.27). Catalysed by L-lactate dehydrogenase: Deval_0552.
* UDP-N-acetylmuramoyl-L-alanine <=> UDP-N-acetylmuramate. ATP + UDP-N-acetylmuramate + L-Alanine <=> ADP + Orthophosphate + UDP-N-acetylmuramoyl-L-alanine (R03193, EC 6.3.2.8). Catalysed by UDP-N-acetylmuramate--alanine ligase: Deval_2308.
* 2',3'-Cyclic AMP <=> 3'-AMP. 2',3'-Cyclic AMP + H2O <=> 3'-AMP (R03537, EC 3.1.4.16). Catalysed by 2',3'-cyclic-nucleotide 2'-phosphodiesterase: Deval_0880.
* 3'-AMP <=> Adenosine. 3'-AMP + H2O <=> Adenosine + Orthophosphate (R01562, EC 3.1.3.6). Catalysed by 5'/3'-nucleotidase: Deval_1991.
* 2',3'-Cyclic UMP <=> 3'-UMP. 2',3'-Cyclic UMP + H2O <=> 3'-UMP (R03538, EC 3.1.4.16). Catalysed by 2',3'-cyclic-nucleotide 2'-phosphodiesterase: Deval_0880.
* 3'-UMP <=> Uridine. 3'-UMP + H2O <=> Uridine + Orthophosphate (R01877, EC 3.1.3.6). Catalysed by 5'/3'-nucleotidase: Deval_1991.
* Carbamate <=> Carbamoyl phosphate. ATP + Carbamate <=> ADP + Carbamoyl phosphate (R01395, EC 6.3.5.5). Catalysed by carbamoyl-phosphate synthase large subunit: Deval_0187; carbamoyl-phosphate synthase small subunit: Deval_2877.
* D-Allose 6-phosphate <=> D-Allulose 6-phosphate (R09030, EC 5.3.1.6). Catalysed by ribose 5-phosphate isomerase B: Deval_1713.
* Hydrogen selenide <=> Selenophosphoric acid. ATP + Hydrogen selenide + H2O <=> AMP + Selenophosphoric acid + Orthophosphate (R03595, EC 2.7.9.3). Catalysed by selenide, water dikinase: Deval_1227.
* Selenophosphoric acid <=> L-Selenocysteinyl-tRNA(Sec). L-Seryl-tRNA(Sec) + Selenophosphoric acid <=> L-Selenocysteinyl-tRNA(Sec) + Orthophosphate (R08219, EC 2.9.1.1). Catalysed by L-seryl-tRNA(Ser) seleniumtransferase: Deval_2663.
* Glutaminyl-tRNA <=> L-Glutamine. ATP + L-Glutamine + tRNA(Gln) <=> AMP + Diphosphate + Glutaminyl-tRNA (R03652, EC 6.1.1.18). Catalysed by glutaminyl-tRNA synthetase: Deval_2726.
* Glutaminyl-tRNA <=> L-Glutamyl-tRNA(Gln). Glutaminyl-tRNA + L-Glutamate + Orthophosphate + ADP <=> L-Glutamyl-tRNA(Gln) + L-Glutamine + ATP + H2O (R03905, EC 6.3.5.7). Catalysed by aspartyl-tRNA(Asn)/glutamyl-tRNA(Gln) amidotransferase subunit A: Deval_0742; aspartyl-tRNA(Asn)/glutamyl-tRNA(Gln) amidotransferase subunit B: Deval_1422; aspartyl-tRNA(Asn)/glutamyl-tRNA(Gln) amidotransferase subunit C: Deval_0743.
* 2',3'-Cyclic CMP <=> 3'-CMP. 2',3'-Cyclic CMP + H2O <=> 3'-CMP (R03929, EC 3.1.4.16). Catalysed by 2',3'-cyclic-nucleotide 2'-phosphodiesterase: Deval_0880.
* 3'-CMP <=> Cytidine. 3'-CMP + H2O <=> Cytidine + Orthophosphate (R02370, EC 3.1.3.6). Catalysed by 5'/3'-nucleotidase: Deval_1991.
* 5-Hydroxykynurenamine <=> 5-Hydroxykynurenine. 5-Hydroxykynurenamine + CO2 <=> 5-Hydroxykynurenine (R04909, EC 4.1.1.28). Catalysed by aromatic-L-amino-acid/L-tryptophan decarboxylase: Deval_0798.
* L-Selenocystathionine <=> Selenohomocysteine. L-Selenocystathionine + H2O <=> Selenohomocysteine + Ammonia + Pyruvate (R04941, EC 4.4.1.13). Catalysed by cysteine-S-conjugate beta-lyase: Deval_0196.
* Selenohomocysteine <=> L-Selenomethionine. Selenohomocysteine + 5-Methyltetrahydropteroyltri-L-glutamate <=> L-Selenomethionine + Tetrahydropteroyltri-L-glutamate (R09365, EC 2.1.1.13, 2.1.1.14). Catalysed by 5-methyltetrahydrofolate--homocysteine methyltransferase: Deval_1708; 5-methyltetrahydropteroyltriglutamate--homocysteine methyltransferase: Deval_0013.
* L-Selenomethionine <=> Selenomethionyl-tRNA(Met). ATP + L-Selenomethionine + tRNA(Met) <=> AMP + Diphosphate + Selenomethionyl-tRNA(Met) (R04773, EC 6.1.1.10). Catalysed by methionyl-tRNA synthetase: Deval_1909.
* 2',3'-Cyclic GMP <=> Guanosine 3'-phosphate. 2',3'-Cyclic GMP + H2O <=> Guanosine 3'-phosphate (R05135, EC 3.1.4.16). Catalysed by 2',3'-cyclic-nucleotide 2'-phosphodiesterase: Deval_0880.
* Guanosine 3'-phosphate <=> Guanosine. Guanosine 3'-phosphate + H2O <=> Guanosine + Orthophosphate (R02148, EC 3.1.3.6). Catalysed by 5'/3'-nucleotidase: Deval_1991.
* trans-3-Chloroallyl aldehyde <=> trans-3-Chloro-2-propene-1-ol. trans-3-Chloro-2-propene-1-ol + NAD+ <=> trans-3-Chloroallyl aldehyde + NADH + H+ (R05233, EC 1.1.1.1). Catalysed by alcohol dehydrogenase: Deval_2217, Deval_2665, Deval_2684; alcohol dehydrogenase: Deval_2226.
* cis-3-Chloroallyl aldehyde <=> cis-3-Chloro-2-propene-1-ol. cis-3-Chloro-2-propene-1-ol + NAD+ <=> cis-3-Chloroallyl aldehyde + NADH + H+ (R05234, EC 1.1.1.1). Catalysed by alcohol dehydrogenase: Deval_2217, Deval_2665, Deval_2684; alcohol dehydrogenase: Deval_2226.
* Cobalt-precorrin 3 <=> Cobalt-precorrin 4. Cobalt-precorrin 3 + S-Adenosyl-L-methionine <=> Cobalt-precorrin 4 + S-Adenosyl-L-homocysteine (R05809, EC 2.1.1.131). Catalysed by precorrin-3B C17-methyltransferase / cobalt-factor III methyltransferase: Deval_2927.
* L-Allothreonine <=> Glycine. L-Allothreonine <=> Glycine + Acetaldehyde (R06171, EC 4.1.2.48). Catalysed by threonine aldolase: Deval_1429.
* D-Galactosamine <=> D-Galactosamine 6-phosphate. D-Galactosamine + Protein N(pi)-phospho-L-histidine <=> D-Galactosamine 6-phosphate + Protein histidine (R08367, EC 2.7.1.-). Catalysed by galactosamine PTS system EIIB component: Deval_1659.
* L-Allothreonine <=> L-2-Amino-3-oxobutanoic acid. L-Allothreonine + NADP+ <=> L-2-Amino-3-oxobutanoic acid + NADPH + H+ (R10851, EC 1.1.1.381). Catalysed by 3-hydroxy acid dehydrogenase / malonic semialdehyde reductase: Deval_1517.
* (S)-2-Aminobutanoate <=> 2-Oxobutanoate. (S)-2-Aminobutanoate + 2-Oxoglutarate <=> 2-Oxobutanoate + L-Glutamate (R10991, EC 2.6.1.42). Catalysed by branched-chain amino acid aminotransferase: Deval_2815, Deval_2954.
* H. pylori KDO2-lipid IVA <=> Stearoyl-KDO2-lipid IVA. Octadecanoyl-[acyl-carrier protein] + H. pylori KDO2-lipid IVA <=> Stearoyl-KDO2-lipid IVA + Acyl-carrier protein (R12193, EC 2.3.1.-). Catalysed by Kdo2-lipid IVA lauroyltransferase/acyltransferase: Deval_1619.
* Acyl-[acyl-carrier protein] <=> Acyl phosphate. Acyl-[acyl-carrier protein] + Orthophosphate <=> Acyl phosphate + Acyl-carrier protein (R12240, EC 2.3.1.274). Catalysed by phosphate acyltransferase: Deval_1116.
* Acyl-[acyl-carrier protein] + Malonyl-[acyl-carrier protein] <=> 3-Oxoacyl-[acyl-carrier protein] + CO2 + Acyl-carrier protein (R02768, EC 2.3.1.179). Catalysed by 3-oxoacyl-[acyl-carrier-protein] synthase II: Deval_1112, Deval_2364.

Other genes on the map:
* Deval_0848: ATP synthase F0, A subunit [K02108]
* Deval_0720: H+transporting two-sector ATPase B/B' subunit [K02109]
* Deval_0721: H+transporting two-sector ATPase B/B' subunit [K02109]
* Deval_0847: ATP synthase F0, C subunit [K02110]
* Deval_0718: ATP synthase F1, alpha subunit [K02111; EC 7.1.2.2, 7.2.2.1]
* Deval_0716: ATP synthase F1, beta subunit [K02112; EC 7.1.2.2, 7.2.2.1]
* Deval_0719: ATP synthase F1, delta subunit [K02113]
* Deval_0715: ATP synthase F1, epsilon subunit [K02114]
* Deval_0717: ATP synthase F1, gamma subunit [K02115]
* Deval_1488: cytochrome c oxidase, subunit I [K02274; EC 7.1.1.9]
* Deval_1491: cytochrome c oxidase, subunit II [K02275; EC 7.1.1.9]
* Deval_1489: cytochrome c oxidase subunit III [K02276; EC 7.1.1.9]
* Deval_1490: caa(3)-type oxidase, subunit IV [K02277; EC 7.1.1.9]
* Deval_0973: glycosyl transferase family 9 [K02843; EC 2.4.99.24]
* Deval_2433: glycosyl transferase group 1 [K02844; EC 2.4.1.-]
* Deval_2315: Peptidoglycan glycosyltransferase [K03587; EC 3.4.16.4]
* Deval_2130: monofunctional biosynthetic peptidoglycan transglycosylase [K03814; EC 2.4.99.28]
* Deval_1078: FAD-dependent pyridine nucleotide-disulfide oxidoreductase [K03885; EC 1.6.5.9]
* Deval_0578: penicillin-binding protein, 1A family [K05366; EC 2.4.99.28, 3.4.16.4]
* Deval_0724: penicillin-binding protein 2 [K05515; EC 3.4.16.4]
* Deval_1486: cytochrome c class I [K08738]

Name of this pathway: Metabolic pathways - Nitratidesulfovibrio vulgaris RCH1
KEGG pathway dvg01100

Modules complete in this genome:
* Lysine biosynthesis, DAP aminotransferase pathway, aspartate => lysine (M00527)
* Valine/isoleucine biosynthesis, pyruvate => valine / 2-oxobutanoate => isoleucine (M00019)
* Cysteine biosynthesis, serine => cysteine (M00021)
* Tryptophan biosynthesis, chorismate => tryptophan (M00023)
* C10-C20 isoprenoid biosynthesis, bacteria (M00364)
* Ornithine biosynthesis, glutamate => ornithine (M00028)
* Adenine ribonucleotide biosynthesis, IMP => ADP,ATP (M00049)
* Guanine ribonucleotide biosynthesis, IMP => GDP,GTP (M00050)
* Pyrimidine ribonucleotide biosynthesis, UMP => UDP/UTP,CDP/CTP (M00052)
* beta-Oxidation, acyl-CoA synthesis (M00086)
* CMP-KDO biosynthesis, ribulose-5P => CMP-KDO (M00063)
* ADP-LDmanHep biosynthesis, sedoheptulose-7P => ADP-LDmanHep (M00064)
* Citrate cycle, first carbon oxidation, oxaloacetate => 2-oxoglutarate (M00010)
* Glycolysis, core module involving three-carbon compounds (M00002)
* PRPP biosynthesis, ribose-5P => PRPP (M00005)
* Glycolysis (Embden-Meyerhof pathway), glucose => pyruvate (M00001)
* NAD biosynthesis, aspartate => quinolinate => NAD (M00115)
* Pentose phosphate pathway, non-oxidative phase, fructose-6P => ribose-5P (M00007)
* Proline biosynthesis, glutamate => proline (M00015)
* Biotin biosynthesis, pimeloyl-ACP/CoA => biotin (M00123)
* C5 isoprenoid biosynthesis, non-mevalonate pathway (M00096)
* Cytochrome c oxidase, prokaryotes (M00155)
* UDP-Glc biosynthesis, Glc => UDP-Glc (M00549)
* Glycine cleavage system (M00621)
* F-type ATPase, prokaryotes and chloroplasts (M00157)
* Phosphate acetyltransferase-acetate kinase pathway, acetyl-CoA => acetate (M00579)
* Leucine biosynthesis, 2-oxoisovalerate => 2-oxoisocaproate (M00432)
* Fatty acid biosynthesis, elongation (M00083)
* Dissimilatory sulfate reduction, sulfate => H2S (M00596)
* Pyruvate oxidation, pyruvate => acetyl-CoA (M00307)
* Phosphatidylethanolamine (PE) biosynthesis, PA => PS => PE (M00093)
* Nitrogen fixation, nitrogen => ammonia (M00175)
* Arginine biosynthesis, ornithine => arginine (M00844)
* Heme biosynthesis, archaea, siroheme => heme (M00847)
* dTDP-L-Rha biosynthesis, Glc-1P => dTDP-L-Rha (M00793)
* Lipoic acid biosynthesis, plants and bacteria, octanoyl-ACP => dihydrolipoyl-E2/H (M00881)
* Proline degradation, proline => glutamate (M00970)
* UDP-GlcNAc biosynthesis, prokaryotes, Fru-6P => UDP-GlcNAc (M00909)
* Thiamine salvage pathway, HMP/HET => TMP (M00899)
* Menaquinone biosynthesis, futalosine pathway (M00930)
* UDP-MurNAc biosynthesis, Fru-6P => UDP-MurNAc (M00995)
* GDP-L-Fuc biosynthesis, GDP-Man => GDP-L-Fuc (M01016)
* UDP-GalNAcA biosynthesis, UDP-GlcNAc => UDP-GalNAcA (M01036)
* PreQ1 biosynthesis, GTP => 7-Aminomethyl-7-deazaguanine (M00988)
* UDP-GlcA/GalA biosynthesis, UDP-Glc => UDP-GlcA => UDP-GalA (M00999)
* GDP-D-Rha4N biosynthesis, Fru-6P => GDP-D-Rha4N (M01006)
* UDP-Galf biosynthesis, UDP-Glc => UDP-Galf (M01004)
* GDP-Man biosynthesis, Fru-6P => GDP-Man (M01000)

Related pathways:
* Glycolysis / Gluconeogenesis; Citrate cycle (TCA cycle); Pentose phosphate pathway; Pentose and glucuronate interconversions; Fructose and mannose metabolism; Galactose metabolism; Ascorbate and aldarate metabolism; Fatty acid biosynthesis; Fatty acid degradation; Ubiquinone and other terpenoid-quinone biosynthesis; Oxidative phosphorylation; Arginine biosynthesis; Purine metabolism; Pyrimidine metabolism; Alanine, aspartate and glutamate metabolism; Glycine, serine and threonine metabolism; Monobactam biosynthesis; Cysteine and methionine metabolism; Valine, leucine and isoleucine degradation; Valine, leucine and isoleucine biosynthesis; Lysine biosynthesis; Arginine and proline metabolism; Carbapenem biosynthesis; Histidine metabolism; Tyrosine metabolism; Phenylalanine metabolism; Tryptophan metabolism; Phenylalanine, tyrosine and tryptophan biosynthesis; Novobiocin biosynthesis; Taurine and hypotaurine metabolism; Selenocompound metabolism; Cyanoamino acid metabolism; D-Amino acid metabolism; Glutathione metabolism; Starch and sucrose metabolism; Amino sugar and nucleotide sugar metabolism; Streptomycin biosynthesis; Polyketide sugar unit biosynthesis; Acarbose and validamycin biosynthesis; Lipopolysaccharide biosynthesis; O-Antigen nucleotide sugar biosynthesis; Exopolysaccharide biosynthesis; Peptidoglycan biosynthesis; Teichoic acid biosynthesis; Glycerolipid metabolism; Inositol phosphate metabolism; Glycerophospholipid metabolism; Pyruvate metabolism; Chloroalkane and chloroalkene degradation; Naphthalene degradation; Aminobenzoate degradation; Glyoxylate and dicarboxylate metabolism; Nitrotoluene degradation; Propanoate metabolism; Butanoate metabolism; C5-Branched dibasic acid metabolism; One carbon pool by folate; Methane metabolism; Carbon fixation by Calvin cycle; Other carbon fixation pathways; Thiamine metabolism; Riboflavin metabolism; Vitamin B6 metabolism; Nicotinate and nicotinamide metabolism; Pantothenate and CoA biosynthesis; Biotin metabolism; Lipoic acid metabolism; Folate biosynthesis; Porphyrin metabolism; Terpenoid backbone biosynthesis; Nitrogen metabolism; Sulfur metabolism; Biosynthesis of vancomycin group antibiotics
